Unassigned in Streptococcus mutans 1SM1
Subsystem of AGORA2 Streptococcus mutans 1SM1, a genome-scale metabolic model of Streptococcus mutans 1SM1, version 2.01. It holds 4 reactions and 9 genes.

1. Oxaloacetate Decarboxylase, EC 1.1.1.38, 1.1.1.40, 4.1.1.-, 4.1.1.3
   H+ + Oxaloacetate -> CO2 + Pyruvate  (cytosol)
   Genes: SMU21_RS02655 or SMU21_RS02620 or SMU21_RS02625 or (WP_019321222.1 or SMU21_RS06145)

2. ATP:(R)-Glycerate 3-Phosphotransferase Ec:2.7.1.31
   ATP + D-glycerate -> 3-Phospho-D-glycerate + ADP + H+  (cytosol)
   Genes: (SMU21_RS06455 or WP_002271682.1) or SMU21_RS06065

3. Isocitrate:NADP+ Oxidoreductase (Decarboxylating) Ec:1.1.1.42
   Isocitrate + NADP+ <-> oxalatosuccinate(3-) + H+ + NADPH  (cytosol)
   Genes: SMU21_RS02470

4. Oxalosuccinate:NADP+ Oxidoreductase (Decarboxylating) Ec:1.1.1.42
   oxalatosuccinate(3-) + H+ -> 2-Oxoglutarate + CO2  (cytosol)
   Genes: SMU21_RS02470

Genes: SMU21_RS02655, SMU21_RS02620, SMU21_RS02625, WP_019321222.1, SMU21_RS06145, SMU21_RS02470, SMU21_RS06455, WP_002271682.1, SMU21_RS06065